Recon3D_consistent (saracardoso/Metabolic_Models): Fatty acid oxidation, peroxisome
Organism: Homo sapiens
17 reactions and 6 genes.
The model file names no subsystems; reactions are grouped by the subsystem or pathway that their identifiers have in BiGG, VMH, KEGG or MetaCyc, so a group may be only a fragment of its pathway.

- Arachidyl coenzyme A + CoA + H2O + NAD+ + O2 => Acetyl-CoA + Hydrogen peroxide + H+ + NADH + Stearoyl-CoA (n-C18:0CoA) in the peroxisome/glyoxysome. Beta oxidation of long chain fatty acid, encoded by (HSD17B4 and ACAA1 and ACOX1) or (ACOX1 and ACAA1 and EHHADH) or (ACOX1 and HSD17B4 and ACAA1) or (ACAA1 and ACOX1 and EHHADH). MetaNetX MNXR99337.
- CoA + H2O + NAD+ + O2 + Stearoyl-CoA (n-C18:0CoA) => Acetyl-CoA + Hydrogen peroxide + H+ + NADH + Palmitoyl-CoA (n-C16:0CoA) in the peroxisome/glyoxysome. Beta oxidation of long chain fatty acid, encoded by (ACOX1 and HSD17B4 and ACAA1) or (ACOX1 and ACAA1 and EHHADH) or (ACAA1 and ACOX1 and EHHADH) or (HSD17B4 and ACAA1 and ACOX1). MetaNetX MNXR99314.
- 4 CoA + 4 H2O + 4 NAD+ + 4 O2 + Palmitoyl-CoA (n-C16:0CoA) => 4 Acetyl-CoA + 4 Hydrogen peroxide + 4 H+ + 4 NADH + Octanoyl-CoA (n-C8:0CoA) in the peroxisome/glyoxysome. Beta oxidation of long chain fatty acid, encoded by (ACOX1 and HSD17B4 and ACAA1) or (ACOX1 and ACAA1 and EHHADH) or (ACAA1 and ACOX1 and EHHADH) or (HSD17B4 and ACAA1 and ACOX1). MetaNetX MNXR99298.
- CoA + H2O + NAD+ + O2 + Tetracosatetraenoyl coenzyme A => Acetyl-CoA + Adrenyl coenzyme A + Hydrogen peroxide + H+ + NADH in the peroxisome/glyoxysome. Beta oxidation of long chain fatty acid, encoded by (ACOX1 and HSD17B4 and ACAA1) or (ACOX1 and ACAA1 and EHHADH) or (ACAA1 and ACOX1 and EHHADH) or (HSD17B4 and ACAA1 and ACOX1). MetaNetX MNXR99363.
- Adrenyl coenzyme A + CoA + H2O + NAD+ + O2 => Acetyl-CoA + C20:4-CoA + Hydrogen peroxide + H+ + NADH in the peroxisome/glyoxysome. Beta oxidation of long chain fatty acid, encoded by (HSD17B4 and ACAA1 and ACOX1) or (ACOX1 and ACAA1 and EHHADH) or (ACAA1 and ACOX1 and EHHADH) or (ACOX1 and HSD17B4 and ACAA1). MetaNetX MNXR99350.
- CoA + H2O + NAD+ + O2 + Tetracosapentaenoyl coenzyme A, n-3 => Acetyl-CoA + Clupanodonyl CoA + Hydrogen peroxide + H+ + NADH in the peroxisome/glyoxysome. Beta oxidation of long chain fatty acid, encoded by (HSD17B4 and ACAA1 and ACOX1) or (ACAA1 and ACOX1 and EHHADH) or (ACOX1 and ACAA1 and EHHADH) or (ACOX1 and HSD17B4 and ACAA1). MetaNetX MNXR99364.
- CoA + H2O + NAD+ + O2 + Tetracosapentaenoyl coenzyme A, n-6 => Acetyl-CoA + Docosa-4,7,10,13,16-pentaenoyl coenzyme A + Hydrogen peroxide + H+ + NADH in the peroxisome/glyoxysome. Beta oxidation of long chain fatty acid, encoded by (HSD17B4 and ACAA1 and ACOX1) or (ACOX1 and HSD17B4 and ACAA1) or (ACAA1 and ACOX1 and EHHADH) or (ACOX1 and ACAA1 and EHHADH). MetaNetX MNXR99365.
- CoA + Docosa-4,7,10,13,16-pentaenoyl coenzyme A + H2O + NAD+ + O2 => Acetyl-CoA + Hydrogen peroxide + H+ + NADH + Timnodonyl coenzyme A in the peroxisome/glyoxysome. Beta oxidation of long chain fatty acid, encoded by (ACOX1 and HSD17B4 and ACAA1) or (ACAA1 and ACOX1 and EHHADH) or (ACOX1 and ACAA1 and EHHADH) or (HSD17B4 and ACAA1 and ACOX1). MetaNetX MNXR99352.
- CoA + H2O + NAD+ + Timnodonyl coenzyme A => Acetyl-CoA + H+ + NADH + Stearidonyl coenzyme A in the peroxisome/glyoxysome. Beta oxidation of long chain fatty acid, encoded by (ACAA1 and ACOX1 and EHHADH) or (ACOX1 and HSD17B4 and ACAA1) or (ACOX1 and ACAA1 and EHHADH) or (HSD17B4 and ACAA1 and ACOX1). MetaNetX MNXR99344.
- 5 CoA + 5 H2O + 5 NAD+ + O2 + Stearidonyl coenzyme A => 5 Acetyl-CoA + Hydrogen peroxide + 5 H+ + 5 NADH + Octanoyl-CoA (n-C8:0CoA) in the peroxisome/glyoxysome. Beta oxidation of long chain fatty acid, encoded by (ACOX1 and HSD17B4 and ACAA1) or (ACAA1 and ACOX1 and EHHADH) or (ACOX1 and ACAA1 and EHHADH) or (HSD17B4 and ACAA1 and ACOX1). MetaNetX MNXR99331.
- 2 CoA + Docosa-4,7,10,13,16-pentaenoyl coenzyme A + 2 H2O + 2 NAD+ => 2 Acetyl-CoA + 2 H+ + Gamma-linolenoyl-CoA + 2 NADH in the peroxisome/glyoxysome. Beta oxidation of long chain fatty acid, encoded by (HSD17B4 and ACAA1 and ACOX1) or (ACOX1 and ACAA1 and EHHADH) or (ACOX1 and HSD17B4 and ACAA1) or (ACAA1 and ACOX1 and EHHADH). MetaNetX MNXR99351.
- 5 CoA + 5 H2O + Gamma-linolenoyl-CoA + 5 NAD+ + 2 O2 => 5 Acetyl-CoA + 2 Hydrogen peroxide + 5 H+ + 5 NADH + Octanoyl-CoA (n-C8:0CoA) in the peroxisome/glyoxysome. Beta oxidation of long chain fatty acid, encoded by (HSD17B4 and ACAA1 and ACOX1) or (ACAA1 and ACOX1 and EHHADH) or (ACOX1 and HSD17B4 and ACAA1) or (ACOX1 and ACAA1 and EHHADH). MetaNetX MNXR99326.
- CoA + H2O + NAD+ + O2 + Tetracosahexaenoyl coenzyme A => Acetyl-CoA + Cervonyl coenzyme A + Hydrogen peroxide + H+ + NADH in the peroxisome/glyoxysome. Beta oxidation of long chain fatty acid, encoded by (HSD17B4 and ACAA1 and ACOX1) or (ACOX1 and HSD17B4 and ACAA1) or (ACAA1 and ACOX1 and EHHADH) or (ACOX1 and ACAA1 and EHHADH). MetaNetX MNXR99366.
- Cervonyl coenzyme A + CoA + H2O + NAD+ => Acetyl-CoA + H+ + NADH + Timnodonyl coenzyme A in the peroxisome/glyoxysome. Beta oxidation of long chain fatty acid, encoded by (HSD17B4 and ACAA1 and ACOX1) or (ACOX1 and HSD17B4 and ACAA1) or (ACAA1 and ACOX1 and EHHADH) or (ACOX1 and ACAA1 and EHHADH). MetaNetX MNXR99356.
- 3 CoA + 3 H2O + 3 NAD+ + 2 O2 + Pristanoyl-CoA; 2,6,10,14-tetramethylpentadecanoyl-CoA => Acetyl-CoA + 4,8 dimethylnonanoyl-CoA + 2 Hydrogen peroxide + 3 H+ + 3 NADH + 2 Propanoyl-CoA in the peroxisome/glyoxysome. Peroxisomal lumped long chain fatty acid oxidation, encoded by HSD17B4 and ACOX3 and ACAA1 and EHHADH. MetaNetX MNXR102497.
- 2-Oxoglutarate + O2 + Phytanoyl-CoA(4-) => CO2 + 2-Hydroxyphytanoyl-CoA + Succinate in the peroxisome/glyoxysome. Phytanoyl-CoA dioxygenase, peroxisomal (EC 1.14.11.18), encoded by PHYH. MetaNetX MNXR102651.
- 3 CoA + 3 H2O + 3 NAD+ + Nervonyl coenzyme A + 3 O2 => 3 Acetyl-CoA + 3 Hydrogen peroxide + 3 H+ + 3 NADH + Octadecenoyl-CoA (n-C18:1CoA) in the peroxisome/glyoxysome. Beta oxidation of long chain fatty acid, encoded by (HSD17B4 and ACAA1 and ACOX1) or (ACOX1 and ACAA1 and EHHADH) or (ACOX1 and HSD17B4 and ACAA1) or (ACAA1 and ACOX1 and EHHADH). MetaNetX MNXR99361.

Genes: ACOX1, HSD17B4, ACAA1, EHHADH, ACOX3, PHYH